One subsystem of AGORA2 Escherichia coli 99 1753, a genome-scale metabolic model of Escherichia coli 99 1753, version 2.01: 1141 reactions (part 1 of 6).

- 1,5-Diaminopentane [extracellular space] ⇌ 1,5-Diaminopentane [periplasm]. 1,5-Diaminopentane diffusion extracellular to periplasm, no gene assigned.
- 1,5-Diaminopentane [cytosol] + H+ [periplasm] + L-lysine [periplasm] ⇌ 1,5-Diaminopentane [periplasm] + H+ [cytosol] + L-lysine [cytosol]. Lysine/Cadaverine antiporter, periplasmatic, no gene assigned.
- H+ [periplasm] + L-lysine [periplasm] ⇌ H+ [cytosol] + L-lysine [cytosol]. L-lysine reversible transport via proton symport, periplasmatic, no gene assigned.
- H+ [periplasm] + L-lysine [cytosol] → H+ [cytosol] + L-lysine [periplasm]. L-lysine transport out via proton antiport (cytoplasm to extracellular), periplasmatic, no gene assigned.
- L-lysine [extracellular space] ⇌ L-lysine [periplasm]. L-lysine diffusion extracellular to periplasm, no gene assigned.
- 1,5-Diaminopentane [cytosol] → 1,5-Diaminopentane [periplasm]. 1,5-Diaminopentane (cadaverine) export, periplasmatic, no gene assigned.
- 1-hydroxy S-ibuprofen-glucuronide [extracellular space] ⇌ 1-hydroxy S-ibuprofen-glucuronide [periplasm]. 1-hydroxy S-ibuprofen-glucuronide diffusion extracellular to periplasm, no gene assigned.
- 1-hydroxy S-ibuprofen-glucuronide [periplasm] + H+ [periplasm] → 1-hydroxy S-ibuprofen-glucuronide [cytosol] + H+ [cytosol]. Glucuronate transport in via proton symport (in),1-hydroxy S-ibuprofen-glucuronide, periplasmatic, no gene assigned.
- 1-hydroxy S-ibuprofen [cytosol] → 1-hydroxy S-ibuprofen [periplasm]. beta-glucuronidase reaction product export,1-hydroxy S-ibuprofen, periplasmatic, no gene assigned.
- 1-hydroxy S-ibuprofen [extracellular space] ⇌ 1-hydroxy S-ibuprofen [periplasm]. 1-hydroxy S-ibuprofen diffusion extracellular to periplasm, no gene assigned.
- 1-OH-midazolam-glucuronide [extracellular space] ⇌ 1-OH-midazolam-glucuronide [periplasm]. 1-OH-midazolam-glucuronide diffusion extracellular to periplasm, no gene assigned.
- 1-OH-midazolam-glucuronide [periplasm] + H+ [periplasm] → 1-OH-midazolam-glucuronide [cytosol] + H+ [cytosol]. Glucuronate transport in via proton symport 1-OH-midazolam-glucuronide, periplasmatic, no gene assigned.
- 1-OH-midazolam [cytosol] → 1-OH-midazolam [periplasm]. beta-glucuronidase reaction product export 1-OH-midazolam, periplasmatic, no gene assigned.
- 1-OH-midazolam [extracellular space] ⇌ 1-OH-midazolam [periplasm]. 1-OH-midazolam diffusion extracellular to periplasm, no gene assigned.
- 2-Dehydro-3-deoxy-D-gluconate [extracellular space] ⇌ 2-Dehydro-3-deoxy-D-gluconate [periplasm]. 2-Dehydro-3-deoxy-D-gluconate diffusion extracellular to periplasm, no gene assigned.
- 2-Dehydro-3-deoxy-D-gluconate [periplasm] + H+ [periplasm] ⇌ 2-Dehydro-3-deoxy-D-gluconate [cytosol] + H+ [cytosol]. 2-dehydro-3-deoxy-D-gluconate transport via proton symport, reversible, periplasmatic, no gene assigned.
- 2-Demethylmenaquinone 8 [extracellular space] ⇌ 2-Demethylmenaquinone 8 [periplasm]. 2-Demethylmenaquinone 8 diffusion extracellular to periplasm, no gene assigned.
- 2-Demethylmenaquinone 8 [periplasm] + ATP [cytosol] + H2O [cytosol] → 2-Demethylmenaquinone 8 [cytosol] + ADP [cytosol] + H+ [cytosol] + phosphate [cytosol]. 2-Demethylmenaquinone 8 uptake via ABC transporter, periplasmatic, no gene assigned.
- 2-hydroxy-atorvastatin-acyl-glucuronide [extracellular space] ⇌ 2-hydroxy-atorvastatin-acyl-glucuronide [periplasm]. 2-hydroxy-atorvastatin-acyl-glucuronide diffusion extracellular to periplasm, no gene assigned.
- 2-hydroxy-atorvastatin-acyl-glucuronide [periplasm] + H+ [periplasm] → 2-hydroxy-atorvastatin-acyl-glucuronide [cytosol] + H+ [cytosol]. Glucuronate transport in via proton symport 2-hydroxy-atorvastatin-acyl-glucuronide, periplasmatic, no gene assigned.
- 2-hydroxy-atorvastatin-acid / ortho-hydroxy-atorvastatin acid [cytosol] → 2-hydroxy-atorvastatin-acid / ortho-hydroxy-atorvastatin acid [periplasm]. beta-glucuronidase reaction product export 2-hydroxy-atorvastatin-acid / ortho-hydroxy-atorvastatin acid, periplasmatic, no gene assigned.
- 2-hydroxy-atorvastatin-acid / ortho-hydroxy-atorvastatin acid [extracellular space] ⇌ 2-hydroxy-atorvastatin-acid / ortho-hydroxy-atorvastatin acid [periplasm]. 2-hydroxy-atorvastatin-acid / ortho-hydroxy-atorvastatin acid diffusion extracellular to periplasm, no gene assigned.
- 2-hydroxy-atorvastatin-lactone-glucuronide [extracellular space] ⇌ 2-hydroxy-atorvastatin-lactone-glucuronide [periplasm]. 2-hydroxy-atorvastatin-lactone-glucuronide diffusion extracellular to periplasm, no gene assigned.
- 2-hydroxy-atorvastatin-lactone-glucuronide [periplasm] + H+ [periplasm] → 2-hydroxy-atorvastatin-lactone-glucuronide [cytosol] + H+ [cytosol]. Glucuronate transport in via proton symport 2-hydroxy-atorvastatin-lactone-glucuronide, periplasmatic, no gene assigned.
- 2-hydroxy-atorvastatin-lactone / ortho-hydroxy-atorvastatin lactone [cytosol] → 2-hydroxy-atorvastatin-lactone / ortho-hydroxy-atorvastatin lactone [periplasm]. beta-glucuronidase reaction product export 2-hydroxy-atorvastatin-lactone / ortho-hydroxy-atorvastatin lactone, periplasmatic, no gene assigned.
- 2-hydroxy-atorvastatin-lactone / ortho-hydroxy-atorvastatin lactone [extracellular space] ⇌ 2-hydroxy-atorvastatin-lactone / ortho-hydroxy-atorvastatin lactone [periplasm]. 2-hydroxy-atorvastatin-lactone / ortho-hydroxy-atorvastatin lactone diffusion extracellular to periplasm, no gene assigned.
- 2-hydroxy S-ibuprofen-glucuronide [extracellular space] ⇌ 2-hydroxy S-ibuprofen-glucuronide [periplasm]. 2-hydroxy S-ibuprofen-glucuronide diffusion extracellular to periplasm, no gene assigned.
- 2-hydroxy S-ibuprofen-glucuronide [periplasm] + H+ [periplasm] → 2-hydroxy S-ibuprofen-glucuronide [cytosol] + H+ [cytosol]. Glucuronate transport in via proton symport (in),2-hydroxy S-ibuprofen-glucuronide, periplasmatic, no gene assigned.
- 2-hydroxy-S-ibuprofen [cytosol] → 2-hydroxy-S-ibuprofen [periplasm]. beta-glucuronidase reaction product export,2-hydroxy-S-ibuprofen, periplasmatic, no gene assigned.
- 2-hydroxy-S-ibuprofen [extracellular space] ⇌ 2-hydroxy-S-ibuprofen [periplasm]. 2-hydroxy-S-ibuprofen diffusion extracellular to periplasm, no gene assigned.
- 2-Oxobutanoate [extracellular space] ⇌ 2-Oxobutanoate [periplasm]. 2-Oxobutanoate diffusion extracellular to periplasm, no gene assigned.
- 2-Oxobutanoate [periplasm] + H+ [periplasm] ⇌ 2-Oxobutanoate [cytosol] + H+ [cytosol]. 2-Oxobutanoate transport via proton symport, reversible, periplasmatic, no gene assigned.
- 2-Hydroxy Carbamazepine Glucuronide [extracellular space] ⇌ 2-Hydroxy Carbamazepine Glucuronide [periplasm]. 2-Hydroxy Carbamazepine Glucuronide diffusion extracellular to periplasm, no gene assigned.
- 2-Hydroxy Carbamazepine Glucuronide [periplasm] + H+ [periplasm] → 2-Hydroxy Carbamazepine Glucuronide [cytosol] + H+ [cytosol]. Glucuronate transport in via proton symport 2-Hydroxy Carbamazepine Glucuronide, periplasmatic, no gene assigned.
- 2-Hydroxycarbamazepine [cytosol] → 2-Hydroxycarbamazepine [periplasm]. beta-glucuronidase reaction product export 2-Hydroxycarbamazepine, periplasmatic, no gene assigned.
- 2-Hydroxycarbamazepine [extracellular space] ⇌ 2-Hydroxycarbamazepine [periplasm]. 2-Hydroxycarbamazepine diffusion extracellular to periplasm, no gene assigned.
- 2-Hydroxymetronidazole Glucuronide [extracellular space] ⇌ 2-Hydroxymetronidazole Glucuronide [periplasm]. 2-Hydroxymetronidazole Glucuronide diffusion extracellular to periplasm, no gene assigned.
- 2-Hydroxymetronidazole Glucuronide [periplasm] + H+ [periplasm] → 2-Hydroxymetronidazole Glucuronide [cytosol] + H+ [cytosol]. Glucuronate transport in via proton symport 2-Hydroxymetronidazole Glucuronide, periplasmatic, no gene assigned.
- 2-Hydroxymetronidazole [cytosol] → 2-Hydroxymetronidazole [periplasm]. beta-glucuronidase reaction product export 2-Hydroxymetronidazole, periplasmatic, no gene assigned.
- 2-Hydroxymetronidazole [extracellular space] ⇌ 2-Hydroxymetronidazole [periplasm]. 2-Hydroxymetronidazole diffusion extracellular to periplasm, no gene assigned.
- L-dopa [extracellular space] ⇌ L-dopa [periplasm]. L-dopa diffusion extracellular to periplasm, no gene assigned.
- L-dopa [periplasm] + Dopamine [cytosol] ⇌ L-dopa [cytosol] + Dopamine [periplasm]. L-Dopa/Dopamine antiport, periplasmatic, no gene assigned.
- Dopamine [extracellular space] ⇌ Dopamine [periplasm]. Dopamine diffusion extracellular to periplasm, no gene assigned.
- 3-hydroxy S-ibuprofen-glucuronide [extracellular space] ⇌ 3-hydroxy S-ibuprofen-glucuronide [periplasm]. 3-hydroxy S-ibuprofen-glucuronide diffusion extracellular to periplasm, no gene assigned.
- 3-hydroxy S-ibuprofen-glucuronide [periplasm] + H+ [periplasm] → 3-hydroxy S-ibuprofen-glucuronide [cytosol] + H+ [cytosol]. Glucuronate transport in via proton symport (in),3-hydroxy S-ibuprofen-glucuronide, periplasmatic, no gene assigned.
- 3-hydroxy S-ibuprofen [cytosol] → 3-hydroxy S-ibuprofen [periplasm]. beta-glucuronidase reaction product export,3-hydroxy S-ibuprofen, periplasmatic, no gene assigned.
- 3-hydroxy S-ibuprofen [extracellular space] ⇌ 3-hydroxy S-ibuprofen [periplasm]. 3-hydroxy S-ibuprofen diffusion extracellular to periplasm, no gene assigned.
- 3-methoxy-acetaminophen [cytosol] → 3-methoxy-acetaminophen [periplasm]. beta-glucuronidase reaction product export 3-methoxy-acetaminophen, periplasmatic, no gene assigned.
- 3-methoxy-acetaminophen [extracellular space] ⇌ 3-methoxy-acetaminophen [periplasm]. 3-methoxy-acetaminophen diffusion extracellular to periplasm, no gene assigned.
- 3-Hydroxy Carbamazepine Glucuronide [extracellular space] ⇌ 3-Hydroxy Carbamazepine Glucuronide [periplasm]. 3-Hydroxy Carbamazepine Glucuronide diffusion extracellular to periplasm, no gene assigned.
- 3-Hydroxy Carbamazepine Glucuronide [periplasm] + H+ [periplasm] → 3-Hydroxy Carbamazepine Glucuronide [cytosol] + H+ [cytosol]. Glucuronate transport in via proton symport 3-Hydroxy Carbamazepine Glucuronide, periplasmatic, no gene assigned.
- 3-Hydroxycarbamazepine [cytosol] → 3-Hydroxycarbamazepine [periplasm]. beta-glucuronidase reaction product export 3-Hydroxycarbamazepine, periplasmatic, no gene assigned.
- 3-Hydroxycarbamazepine [extracellular space] ⇌ 3-Hydroxycarbamazepine [periplasm]. 3-Hydroxycarbamazepine diffusion extracellular to periplasm, no gene assigned.
- 3-Hydroxydesloratadine Glucuronide [extracellular space] ⇌ 3-Hydroxydesloratadine Glucuronide [periplasm]. 3-Hydroxydesloratadine Glucuronide diffusion extracellular to periplasm, no gene assigned.
- 3-Hydroxydesloratadine Glucuronide [periplasm] + H+ [periplasm] → 3-Hydroxydesloratadine Glucuronide [cytosol] + H+ [cytosol]. Glucuronate transport in via proton symport 3-Hydroxydesloratadine Glucuronide, periplasmatic, no gene assigned.
- 3-Hydroxydesloratadine [cytosol] → 3-Hydroxydesloratadine [periplasm]. beta-glucuronidase reaction product export 3-Hydroxydesloratadine, periplasmatic, no gene assigned.
- 3-Hydroxydesloratadine [extracellular space] ⇌ 3-Hydroxydesloratadine [periplasm]. 3-Hydroxydesloratadine diffusion extracellular to periplasm, no gene assigned.
- 3-Hydroxy N-Desethylamiodarone Glucuronide (3-Hydroxy_MDEA_Glc) (M15) [extracellular space] ⇌ 3-Hydroxy N-Desethylamiodarone Glucuronide (3-Hydroxy_MDEA_Glc) (M15) [periplasm]. 3-Hydroxy N-Desethylamiodarone Glucuronide (3-Hydroxy_MDEA_Glc) (M15) diffusion extracellular to periplasm, no gene assigned.
- 3-Hydroxy N-Desethylamiodarone Glucuronide (3-Hydroxy_MDEA_Glc) (M15) [periplasm] + H+ [periplasm] → 3-Hydroxy N-Desethylamiodarone Glucuronide (3-Hydroxy_MDEA_Glc) (M15) [cytosol] + H+ [cytosol]. Glucuronate transport in via proton symport 3-Hydroxy N-Desethylamiodarone Glucuronide (3-Hydroxy_MDEA_Glc) (M15), periplasmatic, no gene assigned.
- 3-Hydroxy N-Desethylamiodarone (3-Hydroxy_MDEA) (M8) [cytosol] → 3-Hydroxy N-Desethylamiodarone (3-Hydroxy_MDEA) (M8) [periplasm]. beta-glucuronidase reaction product export 3-Hydroxy N-Desethylamiodarone (3-Hydroxy_MDEA) (M8), periplasmatic, no gene assigned.
- 3-Hydroxy N-Desethylamiodarone (3-Hydroxy_MDEA) (M8) [extracellular space] ⇌ 3-Hydroxy N-Desethylamiodarone (3-Hydroxy_MDEA) (M8) [periplasm]. 3-Hydroxy N-Desethylamiodarone (3-Hydroxy_MDEA) (M8) diffusion extracellular to periplasm, no gene assigned.
- 3-Hydroxymorphinan O-Glucuronide [extracellular space] ⇌ 3-Hydroxymorphinan O-Glucuronide [periplasm]. 3-Hydroxymorphinan O-Glucuronide diffusion extracellular to periplasm, no gene assigned.
- 3-Hydroxymorphinan O-Glucuronide [periplasm] + H+ [periplasm] → 3-Hydroxymorphinan O-Glucuronide [cytosol] + H+ [cytosol]. Glucuronate transport in via proton symport 3-Hydroxymorphinan O-Glucuronide, periplasmatic, no gene assigned.
- 3-Hydroxymorphinan [cytosol] → 3-Hydroxymorphinan [periplasm]. beta-glucuronidase reaction product export 3-Hydroxymorphinan, periplasmatic, no gene assigned.
- 3-Hydroxymorphinan [extracellular space] ⇌ 3-Hydroxymorphinan [periplasm]. 3-Hydroxymorphinan diffusion extracellular to periplasm, no gene assigned.
- 4-Aminobutanoate [extracellular space] ⇌ 4-Aminobutanoate [periplasm]. 4-Aminobutanoate diffusion extracellular to periplasm, no gene assigned.
- 4-Aminobutanoate [periplasm] + H+ [periplasm] → 4-Aminobutanoate [cytosol] + H+ [cytosol]. 4-aminobutyrate reversible transport in via proton symport, irreversible, periplasmatic, no gene assigned.
- 4-Aminobutanoate [cytosol] + L-glutamate [periplasm] ⇌ 4-Aminobutanoate [periplasm] + L-glutamate [cytosol]. 4-aminobutyrate/glutamate antiport, periplasmatic, no gene assigned.
- 4-Aminobenzoate [extracellular space] ⇌ 4-Aminobenzoate [periplasm]. 4-Aminobenzoate diffusion extracellular to periplasm, no gene assigned.
- 4-Aminobenzoate [periplasm] + H+ [periplasm] → 4-Aminobenzoate [cytosol] + H+ [cytosol]. 4-aminobenzoic acid transport via proton symport, periplasmatic, no gene assigned.
- 4-Dehydroxytempol 1-O-Glucuronide [extracellular space] ⇌ 4-Dehydroxytempol 1-O-Glucuronide [periplasm]. 4-Dehydroxytempol 1-O-Glucuronide diffusion extracellular to periplasm, no gene assigned.
- 4-Dehydroxytempol 1-O-Glucuronide [periplasm] + H+ [periplasm] → 4-Dehydroxytempol 1-O-Glucuronide [cytosol] + H+ [cytosol]. Glucuronate transport in via proton symport 4-Dehydroxytempol 1-O-Glucuronide, periplasmatic, no gene assigned.
- 4-Dehydroxytempol [cytosol] → 4-Dehydroxytempol [periplasm]. beta-glucuronidase reaction product export 4-Dehydroxytempol, periplasmatic, no gene assigned.
- 4-Dehydroxytempol [extracellular space] ⇌ 4-Dehydroxytempol [periplasm]. 4-Dehydroxytempol diffusion extracellular to periplasm, no gene assigned.
- 4-OH-midazolam-glucuronide [extracellular space] ⇌ 4-OH-midazolam-glucuronide [periplasm]. 4-OH-midazolam-glucuronide diffusion extracellular to periplasm, no gene assigned.
- 4-OH-midazolam-glucuronide [periplasm] + H+ [periplasm] → 4-OH-midazolam-glucuronide [cytosol] + H+ [cytosol]. Glucuronate transport in via proton symport 4-OH-midazolam-glucuronide, periplasmatic, no gene assigned.
- 4-OH-midazolam [cytosol] → 4-OH-midazolam [periplasm]. beta-glucuronidase reaction product export 4-OH-midazolam, periplasmatic, no gene assigned.
- 4-OH-midazolam [extracellular space] ⇌ 4-OH-midazolam [periplasm]. 4-OH-midazolam diffusion extracellular to periplasm, no gene assigned.
- 4-Hydroxydiclofenac Glucuronide [extracellular space] ⇌ 4-Hydroxydiclofenac Glucuronide [periplasm]. 4-Hydroxydiclofenac Glucuronide diffusion extracellular to periplasm, no gene assigned.
- 4-Hydroxydiclofenac Glucuronide [periplasm] + H+ [periplasm] → 4-Hydroxydiclofenac Glucuronide [cytosol] + H+ [cytosol]. Glucuronate transport in via proton symport 4-Hydroxydiclofenac Glucuronide, periplasmatic, no gene assigned.
- 4-Hydroxydiclofenac [cytosol] → 4-Hydroxydiclofenac [periplasm]. beta-glucuronidase reaction product export 4-Hydroxydiclofenac, periplasmatic, no gene assigned.
- 4-Hydroxydiclofenac [extracellular space] ⇌ 4-Hydroxydiclofenac [periplasm]. 4-Hydroxydiclofenac diffusion extracellular to periplasm, no gene assigned.
- 4-Hydroxybenzyl Ketoprofen Glucuronide [extracellular space] ⇌ 4-Hydroxybenzyl Ketoprofen Glucuronide [periplasm]. 4-Hydroxybenzyl Ketoprofen Glucuronide diffusion extracellular to periplasm, no gene assigned.
- 4-Hydroxybenzyl Ketoprofen Glucuronide [periplasm] + H+ [periplasm] → 4-Hydroxybenzyl Ketoprofen Glucuronide [cytosol] + H+ [cytosol]. Glucuronate transport in via proton symport 4-Hydroxybenzyl Ketoprofen Glucuronide, periplasmatic, no gene assigned.
- 4-Hydroxybenzyl Ketoprofen [cytosol] → 4-Hydroxybenzyl Ketoprofen [periplasm]. beta-glucuronidase reaction product export 4-Hydroxybenzyl Ketoprofen, periplasmatic, no gene assigned.
- 4-Hydroxybenzyl Ketoprofen [extracellular space] ⇌ 4-Hydroxybenzyl Ketoprofen [periplasm]. 4-Hydroxybenzyl Ketoprofen diffusion extracellular to periplasm, no gene assigned.
- 4-Hydroxy Levamisole Glucuronide [extracellular space] ⇌ 4-Hydroxy Levamisole Glucuronide [periplasm]. 4-Hydroxy Levamisole Glucuronide diffusion extracellular to periplasm, no gene assigned.
- 4-Hydroxy Levamisole Glucuronide [periplasm] + H+ [periplasm] → 4-Hydroxy Levamisole Glucuronide [cytosol] + H+ [cytosol]. Glucuronate transport in via proton symport 4-Hydroxy Levamisole Glucuronide, periplasmatic, no gene assigned.
- 4-Hydroxy Levamisole (M1) [cytosol] → 4-Hydroxy Levamisole (M1) [periplasm]. beta-glucuronidase reaction product export 4-Hydroxy Levamisole (M1), periplasmatic, no gene assigned.
- 4-Hydroxy Levamisole (M1) [extracellular space] ⇌ 4-Hydroxy Levamisole (M1) [periplasm]. 4-Hydroxy Levamisole (M1) diffusion extracellular to periplasm, no gene assigned.
- 4-Hydroxymethamphetamine Glucuronide [extracellular space] ⇌ 4-Hydroxymethamphetamine Glucuronide [periplasm]. 4-Hydroxymethamphetamine Glucuronide diffusion extracellular to periplasm, no gene assigned.
- 4-Hydroxymethamphetamine Glucuronide [periplasm] + H+ [periplasm] → 4-Hydroxymethamphetamine Glucuronide [cytosol] + H+ [cytosol]. Glucuronate transport in via proton symport 4-Hydroxymethamphetamine Glucuronide, periplasmatic, no gene assigned.
- 4-Hydroxymethamphetamine [cytosol] → 4-Hydroxymethamphetamine [periplasm]. beta-glucuronidase reaction product export 4-Hydroxymethamphetamine, periplasmatic, no gene assigned.
- 4-Hydroxymethamphetamine [extracellular space] ⇌ 4-Hydroxymethamphetamine [periplasm]. 4-Hydroxymethamphetamine diffusion extracellular to periplasm, no gene assigned.
- 4-Hydroxypropranolol Glucuronide [extracellular space] ⇌ 4-Hydroxypropranolol Glucuronide [periplasm]. 4-Hydroxypropranolol Glucuronide diffusion extracellular to periplasm, no gene assigned.
- 4-Hydroxypropranolol Glucuronide [periplasm] + H+ [periplasm] → 4-Hydroxypropranolol Glucuronide [cytosol] + H+ [cytosol]. Glucuronate transport in via proton symport 4-Hydroxypropranolol Glucuronide, periplasmatic, no gene assigned.
- 4-Hydroxypropanolol [cytosol] → 4-Hydroxypropanolol [periplasm]. beta-glucuronidase reaction product export 4-Hydroxypropanolol, periplasmatic, no gene assigned.
- 4-Hydroxypropanolol [extracellular space] ⇌ 4-Hydroxypropanolol [periplasm]. 4-Hydroxypropanolol diffusion extracellular to periplasm, no gene assigned.
- 4-Hydroxy Triazolam Glucuronide [extracellular space] ⇌ 4-Hydroxy Triazolam Glucuronide [periplasm]. 4-Hydroxy Triazolam Glucuronide diffusion extracellular to periplasm, no gene assigned.
- 4-Hydroxy Triazolam Glucuronide [periplasm] + H+ [periplasm] → 4-Hydroxy Triazolam Glucuronide [cytosol] + H+ [cytosol]. Glucuronate transport in via proton symport 4-Hydroxy Triazolam Glucuronide, periplasmatic, no gene assigned.
- 4-Hydroxytriazolam [cytosol] → 4-Hydroxytriazolam [periplasm]. beta-glucuronidase reaction product export 4-Hydroxytriazolam, periplasmatic, no gene assigned.
- 4-Hydroxytriazolam [extracellular space] ⇌ 4-Hydroxytriazolam [periplasm]. 4-Hydroxytriazolam diffusion extracellular to periplasm, no gene assigned.
- 4-Hydroxyvoriconazole Glucuronide [extracellular space] ⇌ 4-Hydroxyvoriconazole Glucuronide [periplasm]. 4-Hydroxyvoriconazole Glucuronide diffusion extracellular to periplasm, no gene assigned.
- 4-Hydroxyvoriconazole Glucuronide [periplasm] + H+ [periplasm] → 4-Hydroxyvoriconazole Glucuronide [cytosol] + H+ [cytosol]. Glucuronate transport in via proton symport 4-Hydroxyvoriconazole Glucuronide, periplasmatic, no gene assigned.
- 4-Hydroxyvoriconazole [cytosol] → 4-Hydroxyvoriconazole [periplasm]. beta-glucuronidase reaction product export 4-Hydroxyvoriconazole, periplasmatic, no gene assigned.
- 4-Hydroxyvoriconazole [extracellular space] ⇌ 4-Hydroxyvoriconazole [periplasm]. 4-Hydroxyvoriconazole diffusion extracellular to periplasm, no gene assigned.
- 5-Aminosalicylic Acid (Mesalamine) [extracellular space] ⇌ 5-Aminosalicylic Acid (Mesalamine) [periplasm]. 5-aminosalicylic acid (Mesalamine) diffusion extracellular to periplasm, no gene assigned.
- 5-Aminosalicylic Acid (Mesalamine) [periplasm] ⇌ 5-Aminosalicylic Acid (Mesalamine) [cytosol]. 5-aminosalicylic acid permease, periplasmatic, no gene assigned.
- 5-Fluorouracil [extracellular space] ⇌ 5-Fluorouracil [periplasm]. 5-Fluorouracil diffusion extracellular to periplasm, no gene assigned.
- 5-Fluorouracil [periplasm] ⇌ 5-Fluorouracil [cytosol]. 5-Fluorouracil transport via Faciliated Diffusion, periplasmatic, no gene assigned.
- 5-Methyltetrahydrofolate [extracellular space] ⇌ 5-Methyltetrahydrofolate [periplasm]. 5-Methyltetrahydrofolate diffusion extracellular to periplasm, no gene assigned.
- 5-hydroxy-fluvastatin-glucuronide [extracellular space] ⇌ 5-hydroxy-fluvastatin-glucuronide [periplasm]. 5-hydroxy-fluvastatin-glucuronide diffusion extracellular to periplasm, no gene assigned.
- 5-hydroxy-fluvastatin-glucuronide [periplasm] + H+ [periplasm] → 5-hydroxy-fluvastatin-glucuronide [cytosol] + H+ [cytosol]. Glucuronate transport in via proton symport 5-hydroxy-fluvastatin-glucuronide, periplasmatic, no gene assigned.
- 5-hydroxy-fluvastatin [cytosol] → 5-hydroxy-fluvastatin [periplasm]. beta-glucuronidase reaction product export 5-hydroxy-fluvastatin, periplasmatic, no gene assigned.
- 5-hydroxy-fluvastatin [extracellular space] ⇌ 5-hydroxy-fluvastatin [periplasm]. 5-hydroxy-fluvastatin diffusion extracellular to periplasm, no gene assigned.
- 5-Hydroxy-Sulfapyridine-O-Glucuronide [extracellular space] ⇌ 5-Hydroxy-Sulfapyridine-O-Glucuronide [periplasm]. 5-Hydroxy-Sulfapyridine-O-Glucuronide diffusion extracellular to periplasm, no gene assigned.
- 5-Hydroxy-Sulfapyridine-O-Glucuronide [periplasm] + H+ [periplasm] → 5-Hydroxy-Sulfapyridine-O-Glucuronide [cytosol] + H+ [cytosol]. Glucuronate transport in via proton symport 5-Hydroxy-Sulfapyridine-O-Glucuronide, periplasmatic, no gene assigned.
- 5-Hydroxy-Sulfapyridine [cytosol] → 5-Hydroxy-Sulfapyridine [periplasm]. beta-glucuronidase reaction product export 5-Hydroxy-Sulfapyridine, periplasmatic, no gene assigned.
- 5-Hydroxy-Sulfapyridine [extracellular space] ⇌ 5-Hydroxy-Sulfapyridine [periplasm]. 5-Hydroxy-Sulfapyridine diffusion extracellular to periplasm, no gene assigned.
- 6-beta-OH-gliclazide-glucuronide [extracellular space] ⇌ 6-beta-OH-gliclazide-glucuronide [periplasm]. 6-beta-OH-gliclazide-glucuronide diffusion extracellular to periplasm, no gene assigned.
- 6-beta-OH-gliclazide-glucuronide [periplasm] + H+ [periplasm] → 6-beta-OH-gliclazide-glucuronide [cytosol] + H+ [cytosol]. Glucuronate transport in via proton symport 6-beta-OH-gliclazide-glucuronide, periplasmatic, no gene assigned.
- 6-beta-OH-gliclazide [cytosol] → 6-beta-OH-gliclazide [periplasm]. beta-glucuronidase reaction product export 6-beta-OH-gliclazide, periplasmatic, no gene assigned.
- 6-beta-OH-gliclazide [extracellular space] ⇌ 6-beta-OH-gliclazide [periplasm]. 6-beta-OH-gliclazide diffusion extracellular to periplasm, no gene assigned.
- 6-hydroxy-fluvastatin-glucuronide [extracellular space] ⇌ 6-hydroxy-fluvastatin-glucuronide [periplasm]. 6-hydroxy-fluvastatin-glucuronide diffusion extracellular to periplasm, no gene assigned.
- 6-hydroxy-fluvastatin-glucuronide [periplasm] + H+ [periplasm] → 6-hydroxy-fluvastatin-glucuronide [cytosol] + H+ [cytosol]. Glucuronate transport in via proton symport 6-hydroxy-fluvastatin-glucuronide, periplasmatic, no gene assigned.
- 6-hydroxy-fluvastatin [cytosol] → 6-hydroxy-fluvastatin [periplasm]. beta-glucuronidase reaction product export 6-hydroxy-fluvastatin, periplasmatic, no gene assigned.
- 6-hydroxy-fluvastatin [extracellular space] ⇌ 6-hydroxy-fluvastatin [periplasm]. 6-hydroxy-fluvastatin diffusion extracellular to periplasm, no gene assigned.
- 7-Aminoclonazepam [extracellular space] ⇌ 7-Aminoclonazepam [periplasm]. 7-Aminoclonazepam diffusion extracellular to periplasm, no gene assigned.
- 7-beta-OH-gliclazide-glucuronide [extracellular space] ⇌ 7-beta-OH-gliclazide-glucuronide [periplasm]. 7-beta-OH-gliclazide-glucuronide diffusion extracellular to periplasm, no gene assigned.
- 7-beta-OH-gliclazide-glucuronide [periplasm] + H+ [periplasm] → 7-beta-OH-gliclazide-glucuronide [cytosol] + H+ [cytosol]. Glucuronate transport in via proton symport (in),7-beta-OH-gliclazide-glucuronide, periplasmatic, no gene assigned.
- 7-beta-OH-gliclazide [cytosol] → 7-beta-OH-gliclazide [periplasm]. beta-glucuronidase reaction product export,7-beta-OH-gliclazide, periplasmatic, no gene assigned.
- 7-beta-OH-gliclazide [extracellular space] ⇌ 7-beta-OH-gliclazide [periplasm]. 7-beta-OH-gliclazide diffusion extracellular to periplasm, no gene assigned.
- 7-Dehydrochenodeoxycholate [extracellular space] ⇌ 7-Dehydrochenodeoxycholate [periplasm]. 7-Dehydrochenodeoxycholate diffusion extracellular to periplasm, no gene assigned.
- 3alpha,12alpha-Dihydroxy-7-oxo-5beta-cholanate [extracellular space] ⇌ 3alpha,12alpha-Dihydroxy-7-oxo-5beta-cholanate [periplasm]. 3alpha,12alpha-Dihydroxy-7-oxo-5beta-cholanate diffusion extracellular to periplasm, no gene assigned.
- 3alpha,12alpha-Dihydroxy-7-oxo-5beta-cholanate [periplasm] + H+ [periplasm] ⇌ 3alpha,12alpha-Dihydroxy-7-oxo-5beta-cholanate [cytosol] + H+ [cytosol]. Bile acid transport, 7-Dehydrocholate, periplasmatic, no gene assigned.
- 7-hydroxy-Efavirenz Glucuronide [extracellular space] ⇌ 7-hydroxy-Efavirenz Glucuronide [periplasm]. 7-hydroxy-Efavirenz Glucuronide diffusion extracellular to periplasm, no gene assigned.
- 7-hydroxy-Efavirenz Glucuronide [periplasm] + H+ [periplasm] → 7-hydroxy-Efavirenz Glucuronide [cytosol] + H+ [cytosol]. Glucuronate transport in via proton symport 7-hydroxy-Efavirenz Glucuronide, periplasmatic, no gene assigned.
- 7-hydroxy-Efavirenz [cytosol] → 7-hydroxy-Efavirenz [periplasm]. beta-glucuronidase reaction product export 7-hydroxy-Efavirenz, periplasmatic, no gene assigned.
- 7-hydroxy-Efavirenz [extracellular space] ⇌ 7-hydroxy-Efavirenz [periplasm]. 7-hydroxy-Efavirenz diffusion extracellular to periplasm, no gene assigned.
- 8,14-Dihydroxyefavirenz Glucuronide [extracellular space] ⇌ 8,14-Dihydroxyefavirenz Glucuronide [periplasm]. 8,14-Dihydroxyefavirenz Glucuronide diffusion extracellular to periplasm, no gene assigned.
- 8,14-Dihydroxyefavirenz Glucuronide [periplasm] + H+ [periplasm] → 8,14-Dihydroxyefavirenz Glucuronide [cytosol] + H+ [cytosol]. Glucuronate transport in via proton symport 8 14-Dihydroxyefavirenz Glucuronide, periplasmatic, no gene assigned.
- 8,14-Dihydroxyefavirenz [cytosol] → 8,14-Dihydroxyefavirenz [periplasm]. beta-glucuronidase reaction product export 8 14-Dihydroxyefavirenz, periplasmatic, no gene assigned.
- 8,14-Dihydroxyefavirenz [extracellular space] ⇌ 8,14-Dihydroxyefavirenz [periplasm]. 8,14-Dihydroxyefavirenz diffusion extracellular to periplasm, no gene assigned.
- 8-hydroxy-Efavirenz Glucuronide [extracellular space] ⇌ 8-hydroxy-Efavirenz Glucuronide [periplasm]. 8-hydroxy-Efavirenz Glucuronide diffusion extracellular to periplasm, no gene assigned.
- 8-hydroxy-Efavirenz Glucuronide [periplasm] + H+ [periplasm] → 8-hydroxy-Efavirenz Glucuronide [cytosol] + H+ [cytosol]. Glucuronate transport in via proton symport 8-hydroxy-Efavirenz Glucuronide, periplasmatic, no gene assigned.
- 8-hydroxy-Efavirenz [cytosol] → 8-hydroxy-Efavirenz [periplasm]. beta-glucuronidase reaction product export 8-hydroxy-Efavirenz, periplasmatic, no gene assigned.
- 8-hydroxy-Efavirenz [extracellular space] ⇌ 8-hydroxy-Efavirenz [periplasm]. 8-hydroxy-Efavirenz diffusion extracellular to periplasm, no gene assigned.
- N-Acetyl-5-Aminosalicylic Acid [cytosol] ⇌ N-Acetyl-5-Aminosalicylic Acid [periplasm]. N-Acetyl-5-Aminosalicylic Acid permease, periplasmatic, no gene assigned.
- N-Acetyl-5-Aminosalicylic Acid [extracellular space] ⇌ N-Acetyl-5-Aminosalicylic Acid [periplasm]. N-Acetyl-5-Aminosalicylic Acid diffusion extracellular to periplasm, no gene assigned.
- Acetaldehyde [extracellular space] ⇌ Acetaldehyde [periplasm]. acetaldehyde diffusion extracellular to periplasm, no gene assigned.
- Acetaldehyde [periplasm] ⇌ Acetaldehyde [cytosol]. Acetaldehyde Reversible Transport, periplasmatic, no gene assigned.
- N-acetyl-D-glucosamine [extracellular space] ⇌ N-acetyl-D-glucosamine [periplasm]. N-acetyl-D-glucosamine diffusion extracellular to periplasm, no gene assigned.
- N-acetyl-D-glucosamine [periplasm] + Phosphoenolpyruvate [cytosol] → N-acetyl-D-glucosamine 6-phosphate(2-) [cytosol] + Pyruvate [cytosol]. N-Acetyl-D-glucosamine transport via PEP:Pyr PTS, periplasmatic, no gene assigned.
- N-Acetylisoniazid [cytosol] ⇌ N-Acetylisoniazid [periplasm]. N-Acetylisoniazid permease, periplasmatic, no gene assigned.
- N-Acetylisoniazid [extracellular space] ⇌ N-Acetylisoniazid [periplasm]. N-Acetylisoniazid diffusion extracellular to periplasm, no gene assigned.
- Acetaminophen glucuronide [extracellular space] ⇌ Acetaminophen glucuronide [periplasm]. Acetaminophen glucuronide diffusion extracellular to periplasm, no gene assigned.
- Acetaminophen glucuronide [periplasm] + H+ [periplasm] → Acetaminophen glucuronide [cytosol] + H+ [cytosol]. Glucuronate transport in via proton symport Acetaminophen glucuronide, periplasmatic, no gene assigned.
- Acetaminophen Glucuronide [extracellular space] ⇌ Acetaminophen Glucuronide [periplasm]. Acetaminophen Glucuronide diffusion extracellular to periplasm, no gene assigned.
- Acetaminophen Glucuronide [periplasm] + H+ [periplasm] → Acetaminophen Glucuronide [cytosol] + H+ [cytosol]. Glucuronate transport in via proton symport Acetaminophen Glucuronide, periplasmatic, no gene assigned.
- acetaminophen/ paracetamol [cytosol] → acetaminophen/ paracetamol [periplasm]. beta-glucuronidase reaction product export Acetaminophen, periplasmatic, no gene assigned.
- acetaminophen/ paracetamol [extracellular space] ⇌ acetaminophen/ paracetamol [periplasm]. acetaminophen/ paracetamol diffusion extracellular to periplasm, no gene assigned.
- Acetyl 4-Aminobenzoylglycine Glucuronide [extracellular space] ⇌ Acetyl 4-Aminobenzoylglycine Glucuronide [periplasm]. Acetyl 4-Aminobenzoylglycine Glucuronide diffusion extracellular to periplasm, no gene assigned.
- Acetyl 4-Aminobenzoylglycine Glucuronide [periplasm] + H+ [periplasm] → Acetyl 4-Aminobenzoylglycine Glucuronide [cytosol] + H+ [cytosol]. Glucuronate transport in via proton symport Acetyl 4-Aminobenzoylglycine Glucuronide, periplasmatic, no gene assigned.
- Acetyl 4-Aminobenzoylglycine [cytosol] → Acetyl 4-Aminobenzoylglycine [periplasm]. beta-glucuronidase reaction product export Acetyl 4-Aminobenzoylglycine, periplasmatic, no gene assigned.
- Acetyl 4-Aminobenzoylglycine [extracellular space] ⇌ Acetyl 4-Aminobenzoylglycine [periplasm]. Acetyl 4-Aminobenzoylglycine diffusion extracellular to periplasm, no gene assigned.
- Acetate [extracellular space] ⇌ Acetate [periplasm]. acetate diffusion extracellular to periplasm, no gene assigned.
- Acetate [periplasm] ⇌ Acetate [cytosol]. acetate transporter, periplasmatic, no gene assigned.
- Adenosine [extracellular space] ⇌ Adenosine [periplasm]. Adenosine diffusion extracellular to periplasm, no gene assigned.
- Adenosine [periplasm] + H+ [periplasm] ⇌ Adenosine [cytosol] + H+ [cytosol]. Adenosine Transport Cnt3, periplasmatic, no gene assigned.
- Adenosylcobalamin [extracellular space] ⇌ Adenosylcobalamin [periplasm]. Adenosylcobalamin diffusion extracellular to periplasm, no gene assigned.
- Adenosylcobalamin [periplasm] + ATP [cytosol] + H2O [cytosol] → Adenosylcobalamin [cytosol] + ADP [cytosol] + H+ [cytosol] + phosphate [cytosol]. Adenosylcobalamin transport via ABC system, periplasmatic, no gene assigned.
- Adenosylcobalamin [cytosol] → Adenosylcobalamin [periplasm]. Release of B12 by SIMPle Diffusion, periplasmatic, no gene assigned.
- 2-Oxoglutarate [extracellular space] ⇌ 2-Oxoglutarate [periplasm]. 2-Oxoglutarate diffusion extracellular to periplasm, no gene assigned.
- 2-Oxoglutarate [periplasm] + H+ [periplasm] ⇌ 2-Oxoglutarate [cytosol] + H+ [cytosol]. 2-oxoglutarate reversible transport via symport, periplasmatic, no gene assigned.
- L-alanyl-L-aspartate [extracellular space] ⇌ L-alanyl-L-aspartate [periplasm]. L-alanyl-L-aspartate diffusion extracellular to periplasm, no gene assigned.
- L-alanyl-L-aspartate [periplasm] + ATP [cytosol] + H2O [cytosol] → ADP [cytosol] + L-alanyl-L-aspartate [cytosol] + H+ [cytosol] + phosphate [cytosol]. L-alanyl-L-aspartate transport via ABC system, periplasmatic, no gene assigned.

Subsystem: Transport, periplasmatic